One subsystem of AGORA 1.03 Bifidobacterium bifidum S17, a genome-scale metabolic model of Bifidobacterium bifidum S17: 4 reactions and 8 genes.

1. Acetoacetyl Coenzyme A:Acetate Coa-Transferase, EC 6.2.1.16
   acetoacetate + ATP + CoA => Acetoacetyl-CoA + AMP + Diphosphate  (cytosol)
   Genes: 883062.8.peg.1062 or 883062.8.peg.1067 or 883062.8.peg.394 or 883062.8.peg.328 or 883062.8.peg.895

2. 2-Oxobutanoate formate lyase, EC 2.3.1, 2.3.1.54
   2-Oxobutanoate + CoA => Formate + Propanoyl-CoA  (cytosol)
   Genes: 883062.8.peg.1245

3. Phosphate acetyltransferase, EC 2.3.1.222, 2.3.1.8
   phosphate + Propanoyl-CoA => CoA + Propanoyl phosphate  (cytosol)
   Genes: 883062.8.peg.828

4. Propionate kinase, EC 2.7.2.15
   ADP + Propanoyl phosphate <=> ATP + propionate  (cytosol)
   Genes: 883062.8.peg.827

Subsystem: Propanoate metabolism